One subsystem of Lactobacillus mellifer strain Bin4 (Tjmoutinho/Lactobacillus), a genome-scale metabolic model of Bombilactobacillus mellifer: 13 reactions and 13 genes.
The model file names no subsystems; reactions are grouped by the subsystem or pathway that their identifiers have in BiGG, VMH, KEGG or MetaCyc, so a group may be only a fragment of its pathway.

1. L-glutamate 5-semialdehyde dehydratase (spontaneous)
   L-Glutamate5-semialdehyde => H2O + H+ + 1-Pyrroline-5-carboxylate  (cytosol)

2. L-Proline:NADP+ 5-oxidoreductase, EC 1.5.1.2
   NADP + L-Proline <=> NADPH + 2 H+ + 1-Pyrroline-5-carboxylate  (cytosol)
   Genes: 1218492_._5_._peg_._1701

3. L-Proline:NAD+ 5-oxidoreductase, EC 1.5.1.2
   NAD + L-Proline <=> NADH + 2 H+ + 1-Pyrroline-5-carboxylate  (cytosol)
   Genes: 1218492_._5_._peg_._1701

4. gamma-glutamyl-gamma aminobutyric acid dehydrogenase, EC 1.2.1.-
   H2O + NADP + gamma-glutamyl-gamma-butyraldehyde => NADPH + 2 H+ + gamma-Glutamyl-GABA  (cytosol)
   Genes: 1218492_._5_._peg_._1171

5. carbamoyl-phosphate:N2-acetyl-L-ornithine carbamoyltransferase, EC 2.1.3.9
   Carbamoylphosphate + N-Acetylornithine => Phosphate + H+ + N-Acetyl-L-citrulline  (cytosol)
   Genes: 1218492_._5_._peg_._1609

6. 4-aminobutanal:NAD+ 1-oxidoreductase, EC 1.2.1.-, 1.2.1.19, 1.2.1.3
   H2O + NAD + 4-Aminobutanal => NADH + 2 H+ + GABA  (cytosol)
   Genes: 1218492_._5_._peg_._1171

7. L-Arginine:4-aminobutanoate amidinotransferase, EC 2.1.4.1
   L-Arginine + GABA <=> Ornithine + 4-Guanidinobutanoate  (cytosol)
   Genes: 1218492_._5_._peg_._1610 or 1218492_._5_._peg_._213

8. L-ornithine carboxy-lyase (putrescine-forming), EC 4.1.1.17
   Ornithine + H+ => CO2 + Putrescine  (cytosol)
   Genes: 1218492_._5_._peg_._1177

9. L-ornithine ammonia-lyase (cyclizing; L-proline-forming), EC 4.3.1.12
   Ornithine <=> NH3 + L-Proline  (cytosol)
   Genes: 1218492_._5_._peg_._245

10. proline racemase, EC 5.1.1.4
   L-Proline <=> D-Proline  (cytosol)
   Genes: 1218492_._5_._peg_._255

11. 5-Aminopentanoate:lipoate oxidoreductase (cyclizing), EC 1.21.4.1, 1.4.1.12
   5-Aminopentanoate + Lipoate <=> D-Proline + Dihydrolipoate  (cytosol)
   Genes: (1218492_._5_._peg_._251 or 1218492_._5_._peg_._252) or (1218492_._5_._peg_._249 or 1218492_._5_._peg_._254) or (1218492_._5_._peg_._249 or 1218492_._5_._peg_._254)

12. Carbamoyl-phosphate:L-ornithine carbamoyltransferase, EC 2.1.3.3
   Ornithine + Carbamoylphosphate => Phosphate + H+ + Citrulline  (cytosol)
   Genes: 1218492_._5_._peg_._285

13. rxn05126, EC 1.2.1.-
   H2O + NAD + gamma-glutamyl-gamma-butyraldehyde => NADH + 2 H+ + gamma-Glutamyl-GABA  (cytosol)
   Genes: 1218492_._5_._peg_._1171

Subsystem: Arginine and proline metabolism